One subsystem of AGORA2 Helicobacter pylori Hp H 5b, a genome-scale metabolic model of Helicobacter pylori Hp H 5b, version 2.01: 148 reactions and 33 genes (part 2 of 2).
Reactions are grouped by the subsystem they have in other AGORA2 strains.

75. anteisopentadecanoyl-CDPdiacylglycerolsn-glycerol-3-phosphate 3-phosphatidyltransferase, EC 2.7.8.5
   CDP-1,2-dianteisopentadecanoylglycerol (12-methyl-tetradecanoyl, anteiso-C15) + Glycerol 3-phosphate → CMP + H+ + Phosphatidylglycerophosphate (12-methyl-tetradecanoyl, anteiso-C15)  (cytoplasm)
   Genes: AYS03_RS02480 or WP_000866196.1
   MetaNetX MNXR28720

76. anteisopentadecanoyl-Phosphatidylglycerophosphate phosphohydrolase, EC 3.1.3.27
   H2O + Phosphatidylglycerophosphate (12-methyl-tetradecanoyl, anteiso-C15) → Phosphatidylglycerol (12-methyl-tetradecanoyl, anteiso-C15) + phosphate  (cytoplasm)
   Genes: AYS03_RS04730 or WP_000357308.1
   MetaNetX MNXR28726

77. anteisopentadecanoyl-CDPdiacylglycerol-serine O-phosphatidyltransferase, EC 2.7.8.8
   CDP-1,2-dianteisopentadecanoylglycerol (12-methyl-tetradecanoyl, anteiso-C15) + L-serine → CMP + H+ + Phosphatidylserine (12-methyl-tetradecanoyl, anteiso-C15)  (cytoplasm)
   Genes: WP_001122195.1 or AYS03_RS02210
   MetaNetX MNXR28687

78. anteisopentadecanoyl-phosphatidylserine decarboxylase, EC 4.1.1.65
   H+ + Phosphatidylserine (12-methyl-tetradecanoyl, anteiso-C15) → CO2 + Phosphatidylethanolamine (12-methyl-tetradecanoyl, anteiso-C15)  (cytoplasm)
   Genes: WP_000226232.1
   MetaNetX MNXR28693

79. anteisopentadecanoyl-glycerol-3-phosphate O-acyltransferase, EC 2.3.1.15
   fa4coa,Anteiso-C15:0 CoA Anteisopentadecanoyl-CoA + Glycerol 3-phosphate + H+ → 1-anteisopentadecanoyl-sn-glycerol 3-phosphate (12-methyl-tetradecanoyl, anteiso-C15) + CoA  (cytoplasm)
   Genes: WP_001874782.1 or (AYS03_RS07740 and AYS03_RS01350)
   MetaNetX MNXR28666

80. anteisoheptadecanoyl-1-acylglycerol-3-phosphate O-acyltransferase, EC 2.3.1.51
   1-anteisoheptadecanoyl-sn-glycerol 3-phosphate (14-methyl-hexadecanoyl, anteiso-C17) + fa12coa,Anteiso-C17:0 CoA Anteisoheptadecanoyl-CoA → CoA + 1,2-dianteisoheptadecanoyl-sn-glycerol 3-phosphate (14-methyl-hexadecanoyl, anteiso-C17)  (cytoplasm)
   Genes: WP_000841240.1 or AYS03_RS08060
   MetaNetX MNXR28671

81. anteisoheptadecanoyl-phosphatidate cytidylyltransferase, EC 2.7.7.41
   CTP + H+ + 1,2-dianteisoheptadecanoyl-sn-glycerol 3-phosphate (14-methyl-hexadecanoyl, anteiso-C17) → CDP-1,2-dianteisoheptadecanoylglycerol (14-methyl-hexadecanoyl, anteiso-C17) + Diphosphate  (cytoplasm)
   Genes: WP_000656964.1 or AYS03_RS01425
   MetaNetX MNXR80502

82. anteisoheptadecanoyl-CDPdiacylglycerolsn-glycerol-3-phosphate 3-phosphatidyltransferase, EC 2.7.8.5
   CDP-1,2-dianteisoheptadecanoylglycerol (14-methyl-hexadecanoyl, anteiso-C17) + Glycerol 3-phosphate → CMP + H+ + Phosphatidylglycerophosphate (14-methyl-hexadecanoyl, anteiso-C17)  (cytoplasm)
   Genes: WP_000866196.1 or AYS03_RS02480
   MetaNetX MNXR28717

83. anteisoheptadecanoyl-Phosphatidylglycerophosphate phosphohydrolase, EC 3.1.3.27
   H2O + Phosphatidylglycerophosphate (14-methyl-hexadecanoyl, anteiso-C17) → Phosphatidylglycerol (14-methyl-hexadecanoyl, anteiso-C17) + phosphate  (cytoplasm)
   Genes: WP_000357308.1 or AYS03_RS04730
   MetaNetX MNXR28723

84. anteisoheptadecanoyl-CDPdiacylglycerol-serine O-phosphatidyltransferase, EC 2.7.8.8
   CDP-1,2-dianteisoheptadecanoylglycerol (14-methyl-hexadecanoyl, anteiso-C17) + L-serine → CMP + H+ + Phosphatidylserine (14-methyl-hexadecanoyl, anteiso-C17)  (cytoplasm)
   Genes: AYS03_RS02210 or WP_001122195.1
   MetaNetX MNXR28684

85. anteisoheptadecanoyl-phosphatidylserine decarboxylase, EC 4.1.1.65
   H+ + Phosphatidylserine (14-methyl-hexadecanoyl, anteiso-C17) → CO2 + Phosphatidylethanolamine (14-methyl-hexadecanoyl, anteiso-C17)  (cytoplasm)
   Genes: WP_000226232.1
   MetaNetX MNXR28690

86. anteisoheptadecanoyl-glycerol-3-phosphate O-acyltransferase, EC 2.3.1.15
   fa12coa,Anteiso-C17:0 CoA Anteisoheptadecanoyl-CoA + Glycerol 3-phosphate → 1-anteisoheptadecanoyl-sn-glycerol 3-phosphate (14-methyl-hexadecanoyl, anteiso-C17) + CoA  (cytoplasm)
   Genes: WP_001874782.1 or (AYS03_RS07740 and AYS03_RS01350)
   MetaNetX MNXR28663

87. N-Acyl-L-amino-acid amidohydrolase
   N-Acyl-L-amino acid + H2O ⇌ R total + H+ + L-2-Amino acid  (cytoplasm)
   Genes: WP_000339181.1

88. 6-carboxyhexanoate-CoA ligase, EC 6.2.1.14
   ATP + CoA + Pimelate → AMP + Pimeloyl-CoA + Diphosphate  (cytoplasm)
   MetaNetX MNXR1141

89. Choline dehydrogenase (NADP)
   Choline + NADP+ ⇌ betaine aldehyde + H+ + NADPH  (cytoplasm)
   Genes: AYS03_RS07895 or AYS03_RS03725

90. diacylglycerol kinase (n-C12:0), EC 2.7.1.107
   1,2-Diacyl-sn-glycerol (didodecanoyl, n-C12:0) + ATP → ADP + H+ + 1,2-didodecanoyl-sn-glycerol 3-phosphate  (cytoplasm)
   Genes: WP_001279193.1 or AYS03_RS04545
   MetaNetX MNXR94179

91. CDP-diacylglycerol synthetase (n-C12:0), EC 2.7.7.41
   CTP + H+ + 1,2-didodecanoyl-sn-glycerol 3-phosphate → CDP-1,2-didodecanoylglycerol + Diphosphate  (cytoplasm)
   Genes: WP_000656964.1 or AYS03_RS01425
   MetaNetX MNXR68647

92. CDP-Diacylglycerol pyrophostatase (n-C12:0), EC 3.6.1.26
   CDP-1,2-didodecanoylglycerol + H2O → CMP + 2 H+ + 1,2-didodecanoyl-sn-glycerol 3-phosphate  (cytoplasm)
   Genes: AYS03_RS05400
   MetaNetX MNXR68488

93. Phosphatidylglycerol synthase (n-C12:0), EC 2.7.8.5
   CDP-1,2-didodecanoylglycerol + Glycerol 3-phosphate → CMP + H+ + Phosphatidylglycerophosphate (didodecanoyl, n-C12:0)  (cytoplasm)
   Genes: AYS03_RS02480 or WP_000866196.1
   MetaNetX MNXR69692

94. phosphatidylglycerol phosphate phosphatase (n-C14:0), EC 3.1.3.27
   H2O + Phosphatidylglycerophosphate (didodecanoyl, n-C12:0) → Phosphatidylglycerol (didodecanoyl, n-C12:0) + phosphate  (cytoplasm)
   Genes: AYS03_RS04730 or WP_000357308.1
   MetaNetX MNXR69680

95. Phosphatidylserine syntase (n-C12:0), EC 2.7.8.8
   CDP-1,2-didodecanoylglycerol + L-serine → CMP + H+ + phosphatidylserine (didodecanoyl, n-C12:0)  (cytoplasm)
   Genes: AYS03_RS02210 or WP_001122195.1
   MetaNetX MNXR69812

96. Phosphatidylserine decarboxylase (n-C12:0), EC 4.1.1.65
   H+ + phosphatidylserine (didodecanoyl, n-C12:0) → CO2 + phosphatidylethanolamine (didodecanoyl, n-C12:0)  (cytoplasm)
   Genes: WP_000226232.1
   MetaNetX MNXR84034

97. diacylglycerol kinase (n-C14:0), EC 2.7.1.107
   1,2-Diacyl-sn-glycerol (ditetradecanoyl, n-C14:0) + ATP → ADP + H+ + 1,2-ditetradecanoyl-sn-glycerol 3-phosphate  (cytoplasm)
   Genes: WP_001279193.1 or AYS03_RS04545
   MetaNetX MNXR94180

98. diacylglycerol kinase (n-C14:1), EC 2.7.1.107
   1,2-Diacyl-sn-glycerol (ditetradec-7-enoyl, n-C14:1) + ATP → ADP + H+ + 1,2-ditetradec-7-enoyl-sn-glycerol 3-phosphate  (cytoplasm)
   Genes: AYS03_RS04545 or WP_001279193.1
   MetaNetX MNXR94181

99. CDP-diacylglycerol synthetase (n-C14:1), EC 2.7.7.41
   CTP + H+ + 1,2-ditetradec-7-enoyl-sn-glycerol 3-phosphate → CDP-1,2-ditetradec-7-enoylglycerol + Diphosphate  (cytoplasm)
   Genes: WP_000656964.1 or AYS03_RS01425
   MetaNetX MNXR68649

100. CDP-Diacylglycerol pyrophostatase (n-C14:1), EC 3.6.1.26
   CDP-1,2-ditetradec-7-enoylglycerol + H2O → CMP + 2 H+ + 1,2-ditetradec-7-enoyl-sn-glycerol 3-phosphate  (cytoplasm)
   Genes: AYS03_RS05400
   MetaNetX MNXR68490

101. Phosphatidylglycerol synthase (n-C14:1), EC 2.7.8.5
   CDP-1,2-ditetradec-7-enoylglycerol + Glycerol 3-phosphate → CMP + H+ + Phosphatidylglycerophosphate (ditetradec-7-enoyl, n-C14:1)  (cytoplasm)
   Genes: AYS03_RS02480 or WP_000866196.1
   MetaNetX MNXR69694

102. phosphatidylglycerol phosphate phosphatase (n-C14:1), EC 3.1.3.27
   H2O + Phosphatidylglycerophosphate (ditetradec-7-enoyl, n-C14:1) → Phosphatidylglycerol (ditetradec-7-enoyl, n-C14:1) + phosphate  (cytoplasm)
   Genes: WP_000357308.1 or AYS03_RS04730
   MetaNetX MNXR94244

103. Phosphatidylserine syntase (n-C14:1), EC 2.7.8.8
   CDP-1,2-ditetradec-7-enoylglycerol + L-serine → CMP + H+ + phosphatidylserine (ditetradec-7-enoyl, n-C14:1)  (cytoplasm)
   Genes: AYS03_RS02210 or WP_001122195.1
   MetaNetX MNXR69814

104. Phosphatidylserine decarboxylase (n-C14:1), EC 4.1.1.65
   H+ + phosphatidylserine (ditetradec-7-enoyl, n-C14:1) → CO2 + phosphatidylethanolamine (ditetradec-7-enoyl, n-C14:1)  (cytoplasm)
   Genes: WP_000226232.1
   MetaNetX MNXR94266

105. diacylglycerol kinase (n-C16:0), EC 2.7.1.107
   1,2-Diacyl-sn-glycerol (dihexadecanoyl, n-C16:0) + ATP → ADP + H+ + 1,2-dihexadecanoyl-sn-glycerol 3-phosphate  (cytoplasm)
   Genes: AYS03_RS04545 or WP_001279193.1
   MetaNetX MNXR82117

106. diacylglycerol kinase (n-C16:1), EC 2.7.1.107
   1,2-Diacyl-sn-glycerol (dihexadec-9-enoyl, n-C16:1) + ATP → ADP + H+ + 1,2-dihexadec-9-enoyl-sn-glycerol 3-phosphate  (cytoplasm)
   Genes: AYS03_RS04545 or WP_001279193.1
   MetaNetX MNXR94182

107. CDP-diacylglycerol synthetase (n-C16:1), EC 2.7.7.41
   CTP + H+ + 1,2-dihexadec-9-enoyl-sn-glycerol 3-phosphate → CDP-1,2-dihexadec-9-enoylglycerol + Diphosphate  (cytoplasm)
   Genes: WP_000656964.1 or AYS03_RS01425
   MetaNetX MNXR68652

108. CDP-Diacylglycerol pyrophostatase (n-C16:1), EC 3.6.1.26
   CDP-1,2-dihexadec-9-enoylglycerol + H2O → CMP + 2 H+ + 1,2-dihexadec-9-enoyl-sn-glycerol 3-phosphate  (cytoplasm)
   Genes: AYS03_RS05400
   MetaNetX MNXR68493

109. Phosphatidylglycerol synthase (n-C16:1), EC 2.7.8.5
   CDP-1,2-dihexadec-9-enoylglycerol + Glycerol 3-phosphate → CMP + H+ + Phosphatidylglycerophosphate (dihexadec-9-enoyl, n-C16:1)  (cytoplasm)
   Genes: AYS03_RS02480 or WP_000866196.1
   MetaNetX MNXR69697

110. phosphatidylglycerol phosphate phosphatase (n-C16:1), EC 3.1.3.27
   H2O + Phosphatidylglycerophosphate (dihexadec-9-enoyl, n-C16:1) → Phosphatidylglycerol (dihexadec-9-enoyl, n-C16:1) + phosphate  (cytoplasm)
   Genes: AYS03_RS04730 or WP_000357308.1
   MetaNetX MNXR69685

111. Phosphatidylserine syntase (n-C16:1), EC 2.7.8.8
   CDP-1,2-dihexadec-9-enoylglycerol + L-serine → CMP + H+ + phosphatidylserine (dihexadec-9-enoyl, n-C16:1)  (cytoplasm)
   Genes: WP_001122195.1 or AYS03_RS02210
   MetaNetX MNXR69816

112. Phosphatidylserine decarboxylase (n-C16:1), EC 4.1.1.65
   H+ + phosphatidylserine (dihexadec-9-enoyl, n-C16:1) → CO2 + phosphatidylethanolamine (dihexadec-9enoyl, n-C16:1)  (cytoplasm)
   Genes: WP_000226232.1
   MetaNetX MNXR84036

113. diacylglycerol kinase (n-C18:0), EC 2.7.1.107
   1,2-Diacyl-sn-glycerol (dioctadecanoyl, n-C18:0) + ATP → ADP + H+ + 1,2-dioctadecanoyl-sn-glycerol 3-phosphate  (cytoplasm)
   Genes: WP_001279193.1 or AYS03_RS04545
   MetaNetX MNXR94183

114. diacylglycerol kinase (n-C18:1), EC 2.7.1.107
   1,2-Diacyl-sn-glycerol (dioctadec-11-enoyl, n-C18:1) + ATP → ADP + H+ + 1,2-dioctadec-11-enoyl-sn-glycerol 3-phosphate  (cytoplasm)
   Genes: WP_001279193.1 or AYS03_RS04545
   MetaNetX MNXR94184

115. CDP-diacylglycerol synthetase (n-C18:1), EC 2.7.7.41
   CTP + H+ + 1,2-dioctadec-11-enoyl-sn-glycerol 3-phosphate → CDP-1,2-dioctadec-11-enoylglycerol + Diphosphate  (cytoplasm)
   Genes: WP_000656964.1 or AYS03_RS01425
   MetaNetX MNXR68654

116. CDP-Diacylglycerol pyrophostatase (n-C18:1), EC 3.6.1.26
   CDP-1,2-dioctadec-11-enoylglycerol + H2O → CMP + 2 H+ + 1,2-dioctadec-11-enoyl-sn-glycerol 3-phosphate  (cytoplasm)
   Genes: AYS03_RS05400
   MetaNetX MNXR68495

117. Phosphatidylglycerol synthase (n-C18:1), EC 2.7.8.5
   CDP-1,2-dioctadec-11-enoylglycerol + Glycerol 3-phosphate → CMP + H+ + Phosphatidylglycerophosphate (dioctadec-11-enoyl, n-C18:1)  (cytoplasm)
   Genes: WP_000866196.1 or AYS03_RS02480
   MetaNetX MNXR69699

118. phosphatidylglycerol phosphate phosphatase (n-C18:1), EC 3.1.3.27
   H2O + Phosphatidylglycerophosphate (dioctadec-11-enoyl, n-C18:1) → Phosphatidylglycerol (dioctadec-11-enoyl, n-C18:1) + phosphate  (cytoplasm)
   Genes: AYS03_RS04730 or WP_000357308.1
   MetaNetX MNXR69687

119. Phosphatidylserine syntase (n-C18:1), EC 2.7.8.8
   CDP-1,2-dioctadec-11-enoylglycerol + L-serine → CMP + H+ + phosphatidylserine (dioctadec-11-enoyl, n-C18:1)  (cytoplasm)
   Genes: AYS03_RS02210 or WP_001122195.1
   MetaNetX MNXR69818

120. Phosphatidylserine decarboxylase (n-C18:1), EC 4.1.1.65
   H+ + phosphatidylserine (dioctadec-11-enoyl, n-C18:1) → CO2 + phosphatidylethanolamine (dioctadec-11-enoyl, n-C18:1)  (cytoplasm)
   Genes: WP_000226232.1
   MetaNetX MNXR69807

121. Ethanolamine-Phosphate Cytidylyltransferase, EC 2.7.7.14
   (2-Aminoethyl)phosphonate + CTP + H+ → CMP-2-aminoethylphosphonate + Diphosphate  (cytoplasm)
   Genes: AYS03_RS07105

122. glycerol-3-phosphate acyltransferase (C12:0), EC 2.3.1.15
   Dodecanoyl-ACP (n-C12:0ACP) + Glycerol 3-phosphate → 1-acyl-sn-glycerol 3-phosphate(2-) + acyl carrier protein  (cytoplasm)
   Genes: WP_001874782.1 or (AYS03_RS07740 and AYS03_RS01350)
   MetaNetX MNXR55513

123. 1-tetradecanoyl-sn-glycerol 3-phosphate O-acyltransferase (n-C12:0), EC 2.3.1.51
   1-acyl-sn-glycerol 3-phosphate(2-) + Dodecanoyl-ACP (n-C12:0ACP) → acyl carrier protein + 1,2-didodecanoyl-sn-glycerol 3-phosphate  (cytoplasm)
   Genes: AYS03_RS08060 or WP_000841240.1
   MetaNetX MNXR68311

124. glycerol-3-phosphate acyltransferase (C14:0), EC 2.3.1.15
   Glycerol 3-phosphate + Myristoyl-ACP (n-C14:0ACP) → 1-tetradecanoyl-sn-glycerol 3-phosphate + acyl carrier protein  (cytoplasm)
   Genes: WP_001874782.1 or (AYS03_RS07740 and AYS03_RS01350)
   MetaNetX MNXR69065

125. 1-tetradecanoyl-sn-glycerol 3-phosphate O-acyltransferase (n-C14:0), EC 2.3.1.51
   1-tetradecanoyl-sn-glycerol 3-phosphate + Myristoyl-ACP (n-C14:0ACP) → acyl carrier protein + 1,2-ditetradecanoyl-sn-glycerol 3-phosphate  (cytoplasm)
   Genes: AYS03_RS08060 or WP_000841240.1
   MetaNetX MNXR81582

126. glycerol-3-phosphate acyltransferase (C14:1), EC 2.3.1.15
   Glycerol 3-phosphate + cis-tetradec-7-enoyl-[acyl-carrier protein] (n-C14:1) → 1-tetradec-7-enoyl-sn-glycerol 3-phosphate + acyl carrier protein  (cytoplasm)
   Genes: WP_001874782.1 or (AYS03_RS07740 and AYS03_RS01350)
   MetaNetX MNXR69066

127. 1-tetradec-7-enoyl-sn-glycerol 3-phosphate O-acyltransferase (n-C14:1), EC 2.3.1.51
   1-tetradec-7-enoyl-sn-glycerol 3-phosphate + cis-tetradec-7-enoyl-[acyl-carrier protein] (n-C14:1) → acyl carrier protein + 1,2-ditetradec-7-enoyl-sn-glycerol 3-phosphate  (cytoplasm)
   Genes: AYS03_RS08060 or WP_000841240.1
   MetaNetX MNXR68313

128. glycerol-3-phosphate acyltransferase (C16:0), EC 2.3.1.15
   Glycerol 3-phosphate + Palmitoyl-ACP (n-C16:0ACP) → 1-hexadecanoyl-sn-glycerol 3-phosphate + acyl carrier protein  (cytoplasm)
   Genes: WP_001874782.1 or (AYS03_RS01350 and AYS03_RS07740)
   MetaNetX MNXR69067

129. 1-hexadecanoyl-sn-glycerol 3-phosphate O-acyltransferase (n-C16:0), EC 2.3.1.51
   1-hexadecanoyl-sn-glycerol 3-phosphate + Palmitoyl-ACP (n-C16:0ACP) → acyl carrier protein + 1,2-dihexadecanoyl-sn-glycerol 3-phosphate  (cytoplasm)
   Genes: WP_000841240.1 or AYS03_RS08060
   MetaNetX MNXR81583

130. glycerol-3-phosphate acyltransferase (C16:1), EC 2.3.1.15
   Glycerol 3-phosphate + cis-hexadec-9-enoyl-[acyl-carrier protein] (n-C16:1) → 1-hexadec-9-enoyl-sn-glycerol 3-phosphate + acyl carrier protein  (cytoplasm)
   Genes: WP_001874782.1 or (AYS03_RS01350 and AYS03_RS07740)
   MetaNetX MNXR82925

131. 1-hexadec-7-enoyl-sn-glycerol 3-phosphate O-acyltransferase (n-C16:1), EC 2.3.1.51
   1-hexadec-9-enoyl-sn-glycerol 3-phosphate + cis-hexadec-9-enoyl-[acyl-carrier protein] (n-C16:1) → acyl carrier protein + 1,2-dihexadec-9-enoyl-sn-glycerol 3-phosphate  (cytoplasm)
   Genes: WP_000841240.1 or AYS03_RS08060
   MetaNetX MNXR81585

132. glycerol-3-phosphate acyltransferase (C18:0), EC 2.3.1.15
   Glycerol 3-phosphate + Octadecanoyl-ACP (n-C18:0ACP) → 1-octadecanoyl-sn-glycerol 3-phosphate + acyl carrier protein  (cytoplasm)
   Genes: WP_001874782.1 or (AYS03_RS07740 and AYS03_RS01350)
   MetaNetX MNXR82926

133. 1-octadecanoyl-sn-glycerol 3-phosphate O-acyltransferase (n-C18:0), EC 2.3.1.51
   1-octadecanoyl-sn-glycerol 3-phosphate + Octadecanoyl-ACP (n-C18:0ACP) → acyl carrier protein + 1,2-dioctadecanoyl-sn-glycerol 3-phosphate  (cytoplasm)
   Genes: WP_000841240.1 or AYS03_RS08060
   MetaNetX MNXR81586

134. glycerol-3-phosphate acyltransferase (C18:1), EC 2.3.1.15
   Glycerol 3-phosphate + cis-octadec-11-enoyl-[acyl-carrier protein] (n-C18:1) → 1-octadec-11-enoyl-sn-glycerol 3-phosphate + acyl carrier protein  (cytoplasm)
   Genes: WP_001874782.1 or (AYS03_RS07740 and AYS03_RS01350)
   MetaNetX MNXR82928

135. 1-octadec-7-enoyl-sn-glycerol 3-phosphate O-acyltransferase (n-C18:1), EC 2.3.1.51
   1-octadec-11-enoyl-sn-glycerol 3-phosphate + cis-octadec-11-enoyl-[acyl-carrier protein] (n-C18:1) → acyl carrier protein + 1,2-dioctadec-11-enoyl-sn-glycerol 3-phosphate  (cytoplasm)
   Genes: AYS03_RS08060 or WP_000841240.1
   MetaNetX MNXR81588

136. Glycerol-3-Phosphate Dehydrogenase (NAD), EC 1.1.1.94
   Glycerol 3-phosphate + NAD+ ⇌ Dihydroxyacetone phosphate + H+ + NADH  (cytoplasm)
   Genes: AYS03_RS05875 or AYS03_RS05875
   MetaNetX MNXR2438

137. glycerol-3-phosphate dehydrogenase (NADP), EC 1.1.1.94
   Glycerol 3-phosphate + NADP+ → Dihydroxyacetone phosphate + H+ + NADPH  (cytoplasm)
   Genes: AYS03_RS05875 or AYS03_RS05875
   Rhea 11099; KEGG R00844; MetaNetX MNXR99877

138. Phosphatidylcholine:Sterol O-Acyltransferase, EC 2.3.1.43
   cholesterol + Phosphatidylcholine → lysophosphatidylcholine + cholesterol ester  (cytoplasm)
   Genes: WP_000491870.1 or AYS03_RS03205
   Rhea 21207; KEGG R02114

139. Lysolecithin 2,3-acylmutase
   2-Acyl-Sn-Glycero-3-Phosphocholine ⇌ lysophosphatidylcholine  (cytoplasm)
   Genes: WP_000688441.1 or AYS03_RS00750 or AYS03_RS06780

140. anteisoheptadecanoyl-Diacylglycerol kinase, EC 2.7.1.107
   1,2-Dianteisoheptadecanoyl-sn-glycerol + ATP → ADP + H+ + 1,2-dianteisoheptadecanoyl-sn-glycerol 3-phosphate (14-methyl-hexadecanoyl, anteiso-C17)  (cytoplasm)
   Genes: WP_001279193.1 or AYS03_RS04545
   MetaNetX MNXR28711

141. anteisopentadecanoyl-Diacylglycerol kinase, EC 2.7.1.107
   1,2-Dianteisopentadecanoyl-sn-glycerol + ATP → ADP + H+ + 1,2-dianteisopentadecanoyl-sn-glycerol 3-phosphate (12-methyl-tetradecanoyl, anteiso-C15)  (cytoplasm)
   Genes: WP_001279193.1 or AYS03_RS04545
   MetaNetX MNXR28714

142. isoheptadecanoyl-Diacylglycerol kinase, EC 2.7.1.107
   1,2-Diisoheptadecanoyl-sn-glycerol + ATP → ADP + H+ + 1,2-diisoheptadecanoyl-sn-glycerol 3-phosphate (15-methyl-hexadecanoyl, iso-C17)  (cytoplasm)
   Genes: WP_001279193.1 or AYS03_RS04545
   MetaNetX MNXR28710

143. isohexadecanoyl-Diacylglycerol kinase, EC 2.7.1.107
   1,2-Diisohexadecanoyl-sn-glycerol + ATP → ADP + H+ + 1,2-diisohexadecanoyl-sn-glycerol 3-phosphate (14-methyl-pentadecanoyl, iso-C16)  (cytoplasm)
   Genes: WP_001279193.1 or AYS03_RS04545
   MetaNetX MNXR28715

144. isopentadecanoyl-Diacylglycerol kinase, EC 2.7.1.107
   1,2-Diisopentadecanoyl-sn-glycerol + ATP → ADP + H+ + 1,2-diisopentadecanoyl-sn-glycerol 3-phosphate (13-methyl-tetradecanoyl, iso-C15)  (cytoplasm)
   Genes: AYS03_RS04545 or WP_001279193.1
   MetaNetX MNXR28713

145. isotetradecanoyl-Diacylglycerol kinase, EC 2.7.1.107
   1,2-Diisotetradecanoyl-sn-glycerol + ATP → ADP + H+ + 1,2-diisotetradecanoyl-sn-glycerol 3-phosphate (12-methyl-tridecanoyl, iso-C14)  (cytoplasm)
   Genes: AYS03_RS04545 or WP_001279193.1
   MetaNetX MNXR28712

146. CTP:N-methylethanolamine-phosphate cytidylyltransferase
   N-methylethanolaminium phosphate(1-) + CTP + H+ ⇌ CDP-N-methylethanolamine + Diphosphate  (cytoplasm)
   Genes: AYS03_RS02465

147. Phosphoethanolamine Cytidyltransferase, EC 2.7.7.14
   CTP + O-phosphonatoethanaminium(1-) + H+ → CDP-ethanolamine(1-) + Diphosphate  (cytoplasm)
   Genes: AYS03_RS07105
   Rhea 24595; KEGG R02038; MetaNetX MNXR102498

148. Alkyl Acylglycerol Phosphoethanolamine Transferase
   1-alkyl 2-acylglycerol + CDP-ethanolamine(1-) + H+ → 1-alkyl 2-acylglycerol 3-phosphoethanolamine + CMP + H2O  (cytoplasm)
   Genes: AYS03_RS02685 or WP_000967162.1

Subsystem: Glycerophospholipid metabolism